One subsystem of ReconX (opencobra/cobratoolbox), a genome-scale metabolic model of an organism or community that the file does not name: 46 reactions and 25 genes.

- galactosyl glucosyl ceramide + UDP-N-acetyl-D-glucosamine → H+ + UDP + N-acetyl-beta-D-glucosaminyl-(1->3)-beta-D-galactosyl-(1->4)-beta-D-glucosylceramide in the Golgi apparatus. UDP-GlcNAc:betaGal beta-1,3-N-acetylglucosaminyltransferase 5, encoded by '84002.1'.
- UDPgalactose + N-acetyl-beta-D-glucosaminyl-(1->3)-beta-D-galactosyl-(1->4)-beta-D-glucosylceramide → H+ + UDP + Lc4Cer in the Golgi apparatus. Beta galactosyltransferase (EC 2.4.1.86), encoded by ''. general reaction - no gene association get NJ
- Lc4Cer + GDP-L-fucose → H+ + Type IH glycolipid + GDP in the Golgi apparatus. Galactoside 2-alpha-L-fucosyltransferase 1 (EC 2.4.1.69), encoded by '2523.1'. PMID 2118655.
- Type IH glycolipid + UDP-N-acetyl-D-galactosamine → H+ + UDP + Type IA glycolipid in the Golgi apparatus. ABO blood group (transferase A, alpha 1-3-N-acetylgalactosaminyltransferase; transferase B, alpha 1-3-galactosyltransferase), encoded by '28.1'. PMID 11421346, 12198488, 2121736.
- Type IA glycolipid + GDP-L-fucose → H+ + GDP + (Gal)2 (GalNAc)1 (Glc)1 (GlcNAc)1 (LFuc)2 (Cer)1 in the Golgi apparatus. Fucosyltransferase 3 (galactoside 3(4)-L-fucosyltransferase, Lewis blood group included) 1 (EC 2.4.1.65), encoded by '2525.1'. PMID 12424536, 12493760, 1977660.
- UDPgalactose + Type IH glycolipid → H+ + UDP + Type IB glycolipid in the Golgi apparatus. ABO blood group (transferase A, alpha 1-3-N-acetylgalactosaminyltransferase; transferase B, alpha 1-3-galactosyltransferase), encoded by '28.1'. PMID 11421346, 12198488, 2121736.
- Type IB glycolipid + GDP-L-fucose → H+ + GDP + (Gal)3 (Glc)1 (GlcNAc)1 (LFuc)2 (Cer)1 in the Golgi apparatus. Fucosyltransferase 3 (galactoside 3(4)-L-fucosyltransferase, Lewis blood group included) 1 (EC 2.4.1.65), encoded by '2525.1'. PMID 12424536, 12493760, 1977660.
- Type IH glycolipid + GDP-L-fucose → H+ + GDP + Leb glycolipid in the Golgi apparatus. Fucosyltransferase 3 (galactoside 3(4)-L-fucosyltransferase, Lewis blood group included) 1 (EC 2.4.1.65), encoded by '2525.1'. PMID 12424536, 12493760, 1977660.
- Lc4Cer + GDP-L-fucose → H+ + GDP + Lea glycolipid in the Golgi apparatus. Fucosyltransferase 3 (galactoside 3(4)-L-fucosyltransferase, Lewis blood group included) 1 (EC 2.4.1.65), encoded by '2525.1'. PMID 12424536, 12493760, 1977660.
- Lc4Cer + CMP-N-acetylneuraminate → H+ + CMP + (Gal)3 (Glc)1 (GlcNAc)1 (Cer)1 in the Golgi apparatus. ST3 beta-galactoside alpha-2,3-sialyltransferase 3 (EC 2.4.99.6), encoded by '(6487.6) or (6487.11) or (6487.5) or (6487.7) or (6487.9) or (6487.1) or (6487.8) or (6487.4) or (6487.3) or (6487.10) or (6487.2)'. PMID 8333853.
- GDP-L-fucose + (Gal)3 (Glc)1 (GlcNAc)1 (Cer)1 → H+ + GDP + IV3-a-Neu5Ac,III4-a-Fuc-Lc4Cer in the Golgi apparatus. Fucosyltransferase 3 (galactoside 3(4)-L-fucosyltransferase, Lewis blood group included) 1 (EC 2.4.1.65), encoded by '2525.1'. PMID 12424536, 12493760, 1977660.
- UDPgalactose + N-acetyl-beta-D-glucosaminyl-(1->3)-beta-D-galactosyl-(1->4)-beta-D-glucosylceramide → H+ + UDP + Lactoneotetraosylceramide in the Golgi apparatus. UDP-GlcNAc:betaGal beta-1,3-N-acetylglucosaminyltransferase 3, Golgi apparatus, encoded by '10331.1'. PMID 10072769.
- UDP-N-acetyl-D-glucosamine + Lactoneotetraosylceramide → H+ + UDP + nLc5Cer in the Golgi apparatus. UDP-GlcNAc:betaGal beta-1,3-N-acetylglucosaminyltransferase 1, encoded by '10678.1'. PMID 12855703.
- UDPgalactose + nLc5Cer → H+ + UDP + i-antigen in the Golgi apparatus. UDP-GlcNAc:betaGal beta-1,3-N-acetylglucosaminyltransferase 3, Golgi apparatus, encoded by '10331.1'. PMID 10072769.
- UDP-N-acetyl-D-glucosamine + i-antigen → H+ + UDP + nLc7Cer in the Golgi apparatus. UDP-GlcNAc:betaGal beta-1,3-N-acetylglucosaminyltransferase 1, encoded by '(10678.1) or (10678.2)'. PMID 12855703.
- UDPgalactose + nLc7Cer → H+ + UDP + nLc8Cer in the Golgi apparatus. UDP-GlcNAc:betaGal beta-1,3-N-acetylglucosaminyltransferase 3, Golgi apparatus, encoded by '10331.1'. PMID 10072769.
- nLc8Cer + GDP-L-fucose → H+ + GDP + (Gal)4 (Glc)1 (GlcNAc)3 (LFuc)1 (Cer)1 in the Golgi apparatus. Alpha-(1,3)-fucosyltransferase (EC 2.4.1.152), encoded by '10690.1'. PMID 10386598.
- GDP-L-fucose + (Gal)4 (Glc)1 (GlcNAc)3 (LFuc)1 (Cer)1 → H+ + GDP + (Gal)4 (Glc)1 (GlcNAc)3 (LFuc)2 (Cer)1 in the Golgi apparatus. Alpha-(1,3)-fucosyltransferase (EC 2.4.1.152), encoded by '10690.1'. PMID 10386598.
- GDP-L-fucose + (Gal)4 (Glc)1 (GlcNAc)3 (LFuc)2 (Cer)1 → H+ + GDP + (Gal)4 (Glc)1 (GlcNAc)3 (LFuc)3 (Cer)1 in the Golgi apparatus. Alpha-(1,3)-fucosyltransferase (EC 2.4.1.152), encoded by '10690.1'. PMID 10386598.
- i-antigen + GDP-L-fucose → H+ + VI2Fuc-nLc6 + GDP in the Golgi apparatus. Galactoside 2-alpha-L-fucosyltransferase 1 (EC 2.4.1.69), encoded by '2523.1'. PMID 2118655.
- UDP-N-acetyl-D-galactosamine + VI2Fuc-nLc6 → H+ + UDP + (Gal)3 (GalNAc)1 (Glc)1 (GlcNAc)2 (LFuc)1 (Cer)1 in the Golgi apparatus. ABO blood group (transferase A, alpha 1-3-N-acetylgalactosaminyltransferase; transferase B, alpha 1-3-galactosyltransferase), encoded by '28.1'. PMID 11421346, 12198488, 2121736.
- UDPgalactose + (Gal)3 (GalNAc)1 (Glc)1 (GlcNAc)2 (LFuc)1 (Cer)1 → H+ + UDP + (Gal)4 (GalNAc)1 (Glc)1 (GlcNAc)2 (LFuc)1 (Cer)1 in the Golgi apparatus. UDP-GlcNAc:betaGal beta-1,3-N-acetylglucosaminyltransferase 3, Golgi apparatus, encoded by '10331.1'. PMID 10072769.
- (Gal)4 (GalNAc)1 (Glc)1 (GlcNAc)2 (LFuc)1 (Cer)1 + GDP-L-fucose → H+ + (Gal)4 (GalNAc)1 (Glc)1 (GlcNAc)2 (LFuc)2 (Cer)1 + GDP in the Golgi apparatus. Galactoside 2-alpha-L-fucosyltransferase 1 (EC 2.4.1.69), encoded by '2523.1'. PMID 2118655.
- UDP-N-acetyl-D-galactosamine + (Gal)4 (GalNAc)1 (Glc)1 (GlcNAc)2 (LFuc)2 (Cer)1 → H+ + UDP + Type IIIAb in the Golgi apparatus. ABO blood group (transferase A, alpha 1-3-N-acetylgalactosaminyltransferase; transferase B, alpha 1-3-galactosyltransferase), encoded by '28.1'. PMID 11421346, 12198488, 2121736.
- UDPgalactose + VI2Fuc-nLc6 → H+ + UDP + (Gal)4 (Glc)1 (GlcNAc)2 (LFuc)1 (Cer)1 in the Golgi apparatus. ABO blood group (transferase A, alpha 1-3-N-acetylgalactosaminyltransferase; transferase B, alpha 1-3-galactosyltransferase), encoded by '28.1'. PMID 11421346, 12198488, 2121736.
- VI2Fuc-nLc6 + GDP-L-fucose → H+ + GDP + (Gal)3 (Glc)1 (GlcNAc)2 (LFuc)2 (Cer)1 in the Golgi apparatus. Alpha-(1,3)-fucosyltransferase (EC 2.4.1.152), encoded by '10690.1'. PMID 10386598.
- GDP-L-fucose + (Gal)3 (Glc)1 (GlcNAc)2 (LFuc)2 (Cer)1 → H+ + GDP + (Gal)3 (Glc)1 (GlcNAc)2 (LFuc)3 (Cer)1 in the Golgi apparatus. Alpha-(1,3)-fucosyltransferase (EC 2.4.1.152), encoded by '10690.1'. PMID 10386598.
- i-antigen + GDP-L-fucose → H+ + GDP + V3Fuc-nLc6Cer in the Golgi apparatus. Alpha-(1,3)-fucosyltransferase (EC 2.4.1.152), encoded by '10690.1'. PMID 10386598.
- GDP-L-fucose + V3Fuc-nLc6Cer → H+ + GDP + V3Fuc,III3Fuc-nLc6Cer in the Golgi apparatus. Alpha-(1,3)-fucosyltransferase (EC 2.4.1.152), encoded by '10690.1'. PMID 10386598.
- i-antigen + GDP-L-fucose → H+ + GDP + III3Fuc-nLc6Cer in the Golgi apparatus. Alpha-(1,3)-fucosyltransferase (EC 2.4.1.152), encoded by '10690.1'. PMID 10386598.
- UDP-N-acetyl-D-glucosamine + i-antigen → H+ + UDP + (Gal)3 (Glc)1 (GlcNAc)3 (Cer)1 in the Golgi apparatus. N-acetyllactosaminide beta-1,6-N-acetylglucosaminyl-transferase (EC 2.4.1.150), encoded by '2651.1'. PMID 15161861, 8449405.
- UDPgalactose + (Gal)3 (Glc)1 (GlcNAc)3 (Cer)1 → H+ + UDP + I-antigen in the Golgi apparatus. UDP-GlcNAc:betaGal beta-1,3-N-acetylglucosaminyltransferase 3, Golgi apparatus, encoded by '10331.1'. PMID 10072769.
- I-antigen + 2 GDP-L-fucose → 2 H+ + (Gal)4 (Glc)1 (GlcNAc)3 (LFuc)2 (Cer)1 + 2 GDP in the Golgi apparatus. Galactoside 2-alpha-L-fucosyltransferase 1 (EC 2.4.1.69), encoded by '2523.1'. PMID 2118655.
- 2 UDPgalactose + (Gal)4 (Glc)1 (GlcNAc)3 (LFuc)2 (Cer)1 → 2 H+ + 2 UDP + (Gal)6 (Glc)1 (GlcNAc)3 (LFuc)2 (Cer)1 in the Golgi apparatus. ABO blood group (transferase A, alpha 1-3-N-acetylgalactosaminyltransferase; transferase B, alpha 1-3-galactosyltransferase), encoded by '28.1'. PMID 11421346, 12198488, 2121736.
- i-antigen + CMP-N-acetylneuraminate → H+ + VI3NeuAc-nLc6Cer + CMP in the Golgi apparatus. Type 2 lactosamine alpha-2,3-sialyltransferase, encoded by '10402.1'. PMID 10206952.
- Lactoneotetraosylceramide + GDP-L-fucose → H+ + Type IIH glycolipid + GDP in the Golgi apparatus. Galactoside 2-alpha-L-fucosyltransferase 1 (EC 2.4.1.69), encoded by '2523.1'. PMID 2118655.
- UDPgalactose + Type IIH glycolipid → H+ + UDP + (Gal)3 (Glc)1 (GlcNAc)1 (LFuc)1 (Cer)1 in the Golgi apparatus. ABO blood group (transferase A, alpha 1-3-N-acetylgalactosaminyltransferase; transferase B, alpha 1-3-galactosyltransferase), encoded by '28.1'. PMID 11421346, 12198488, 2121736.
- UDP-N-acetyl-D-galactosamine + Type IIH glycolipid → H+ + UDP + (Gal)2 (GalNAc)1 (Glc)1 (GlcNAc)1 (LFuc)1 (Cer)1 in the Golgi apparatus. ABO blood group (transferase A, alpha 1-3-N-acetylgalactosaminyltransferase; transferase B, alpha 1-3-galactosyltransferase), encoded by '28.1'. PMID 11421346, 12198488, 2121736.
- UDPgalactose + (Gal)2 (GalNAc)1 (Glc)1 (GlcNAc)1 (LFuc)1 (Cer)1 → H+ + UDP + (Gal)3 (GalNAc)1 (Glc)1 (GlcNAc)1 (LFuc)1 (Cer)1 in the Golgi apparatus. UDP-GlcNAc:betaGal beta-1,3-N-acetylglucosaminyltransferase 3, Golgi apparatus, encoded by '10331.1'. PMID 10072769.
- (Gal)3 (GalNAc)1 (Glc)1 (GlcNAc)1 (LFuc)1 (Cer)1 + GDP-L-fucose → H+ + Type IIIH glycolipid + GDP in the Golgi apparatus. Galactoside 2-alpha-L-fucosyltransferase 1 (EC 2.4.1.69), encoded by '2523.1'. PMID 2118655.
- UDP-N-acetyl-D-galactosamine + Type IIIH glycolipid → H+ + UDP + Type IIIA glycolipid in the Golgi apparatus. ABO blood group (transferase A, alpha 1-3-N-acetylgalactosaminyltransferase; transferase B, alpha 1-3-galactosyltransferase), encoded by '28.1'. PMID 11421346, 12198488, 2121736.
- Type IIH glycolipid + GDP-L-fucose → H+ + GDP + Ley glycolipid in the Golgi apparatus. Alpha-(1,3)-fucosyltransferase (EC 2.4.1.152), encoded by '10690.1'. PMID 10386598.
- Lactoneotetraosylceramide + GDP-L-fucose → H+ + GDP + Lacto-N-fucopentaosyl III ceramide in the Golgi apparatus. Alpha-(1,3)-fucosyltransferase (EC 2.4.1.152), encoded by '10690.1'. PMID 10386598.
- Lactoneotetraosylceramide + CMP-N-acetylneuraminate → H+ + CMP + Sialyl-3-paragloboside in the Golgi apparatus. Type 2 lactosamine alpha-2,3-sialyltransferase (EC 2.4.99.10), encoded by '10402.1'. PMID 10206952.
- GDP-L-fucose + Sialyl-3-paragloboside → H+ + GDP + IV3-a-NeuAc,III3-a-Fuc-nLc4Cer in the Golgi apparatus. Alpha-(1,3)-fucosyltransferase (EC 2.4.1.152), encoded by '10690.1'. PMID 10386598.
- CMP-N-acetylneuraminate + Sialyl-3-paragloboside → H+ + 3',8'-LD1 + CMP in the Golgi apparatus. Alpha-2,8-sialyltransferase 8E (EC 2.4.99.8), encoded by '29906.1'. PMID 9199191.

Genes: '28.1', '', '10678.1', ', 10678.1, 10678.2, '10331.1', '84002.1', '2523.1', '2525.1', '10690.1', '2651.1', 6487.6, 6487.11, 6487.5, 6487.7, 6487.9, 6487.1, 6487.8, 6487.4, 6487.3, 6487.10, 6487.2, '10402.1', '29906.1'

Subsystem: Blood Group Biosynthesis